M. tuberculosis iNJ661 (zakandrewking/Theseus): Methionine Metabolism
Organism: Mycobacterium tuberculosis H37Rv
16 reactions and 13 genes.

1. glycine-cleavage complex (GCCc), EC 1.8.1.4
   Dihydrolipolprotein + Nicotinamide adenine dinucleotide => H+ + Lipoylprotein + Nicotinamide adenine dinucleotide - reduced  (cytosol)
   Genes: lpdA and Rv0794c

2. homoserine O-trans-acetylase (HSERTA), EC 2.3.1.31
   Acetyl-CoA + L-Homoserine <=> O-Acetyl-L-homoserine + Coenzyme A  (cytosol)
   Genes: metA

3. methylthioadenosine nucleosidase (MTAN), EC 3.2.2.16
   5-Methylthioadenosine + H2O => 5-Methylthio-D-ribose + Adenine  (cytosol)
   Genes: mtn

4. L-threonine deaminse reversible (THRD_Lr), EC 4.3.1.19
   L-Threonine <=> 2-Oxobutanoate + Ammonium  (cytosol)
   Genes: ilvA

5. Adenosylmethionine decarboxylase (ADMDCr), EC 4.1.1.50
   S-Adenosyl-L-methionine + H+ <=> S-Adenosylmethioninamine + CO2  (cytosol)

6. adenosylhomocysteinase (AHC), EC 3.3.1.1
   S-Adenosyl-L-homocysteine + H2O <=> Adenosine + L-Homocysteine  (cytosol)
   Genes: sahH

7. cystathionine beta-synthase (CYSTS), EC 4.2.1.22
   L-Homocysteine + L-Serine => L-Cystathionine + H2O  (cytosol)
   Genes: cbs

8. cystathionine g-lyase (CYSTGL), EC 4.4.1.1
   L-Cystathionine + H2O => 2-Oxobutanoate + L-Cysteine + Ammonium  (cytosol)

9. cystathionine b-lyase (CYSTL), EC 4.4.1.8
   L-Cystathionine + H2O => L-Homocysteine + Ammonium + Pyruvate  (cytosol)
   Genes: metC

10. homocysteine S-methyltransferase (HCYSMT), EC 2.1.1.10
   S-Adenosyl-L-methionine + L-Homocysteine => S-Adenosyl-L-homocysteine + H+ + L-Methionine  (cytosol)
   Genes: (mmuM) or (hemD)

11. S-adenosylhomocysteine nucleosidase (AHCYSNS), EC 3.2.2.9
   S-Adenosyl-L-homocysteine + H2O => Adenine + S-Ribosyl-L-homocysteine  (cytosol)
   Genes: mtn

12. methionine adenosyltransferase (METAT), EC 2.5.1.6
   ATP + H2O + L-Methionine => S-Adenosyl-L-methionine + Phosphate + Diphosphate  (cytosol)
   Genes: metK

13. methionine oxidation (spontaneous) (METOX1s)
   Hydrogen peroxide + L-Methionine => H2O + L-Methionine Sulfoxide  (cytosol)

14. methionine oxidation 2 (spontaneous) (METOX2s)
   Hydrogen peroxide + L-Methionine => H2O + L-methionine-R-sulfoxide  (cytosol)

15. methionine synthase (METS), EC 2.1.1.13
   5-Methyltetrahydrofolate + L-Homocysteine => H+ + L-Methionine + 5,6,7,8-Tetrahydrofolate  (cytosol)
   Genes: metH

16. _5-methyltetrahydropteroyltriglutamate-homocysteine S-methyltransferase (MHPGLUT), EC 2.1.1.14
   L-Homocysteine + 5-Methyltetrahydropteroyltri-L-glutamate => Tetrahydropteroyltri-L-glutamate + L-Methionine  (cytosol)
   Genes: metE

Genes: sahH, mtn, metC, cbs, lpdA, Rv0794c, mmuM, hemD, metA, metK, metH, metE, ilvA